# Fatty acid metabolism - Litorivicinus lipolyticus
KEGG pathway llp01212
Organism: Litorivicinus lipolyticus (Prokaryotes > Bacteria > other Gammaproteobacteria > Litorivicinus)
Projected from a reference pathway through KEGG orthologs, so not all of it need apply to this organism.
Class: Pathway map

## Fatty acid biosynthesis, elongation (module M00083, complete in this genome)
1. Acetyl-[acyl-carrier protein] + Malonyl-[acyl-carrier protein] => Acetoacetyl-[acp]. Acetyl-[acyl-carrier protein] + Malonyl-[acyl-carrier protein] <=> Acetoacetyl-[acp] + CO2 + Acyl-carrier protein (R04355, EC 2.3.1.179, 2.3.1.41). Catalysed by 3-oxoacyl-[acyl-carrier-protein] synthase I: fabB (GH975_09640); 3-oxoacyl-[acyl-carrier-protein] synthase II: fabF (GH975_04335).
2. Acetoacetyl-[acp] => (3R)-3-Hydroxybutanoyl-[acyl-carrier protein]. (3R)-3-Hydroxybutanoyl-[acyl-carrier protein] + NADP+ <=> Acetoacetyl-[acp] + NADPH + H+ (R04533, EC 1.1.1.100). Catalysed by 3-oxoacyl-[acyl-carrier protein] reductase: GH975_02845, fabG (GH975_04325), GH975_05535.
3. (3R)-3-Hydroxybutanoyl-[acyl-carrier protein] => But-2-enoyl-[acyl-carrier protein]. (3R)-3-Hydroxybutanoyl-[acyl-carrier protein] <=> But-2-enoyl-[acyl-carrier protein] + H2O (R04428, EC 4.2.1.59). Catalysed by 3-hydroxyacyl-[acyl-carrier protein] dehydratase / trans-2-decenoyl-[acyl-carrier protein] isomerase: fabA (GH975_09635); 3-hydroxyacyl-[acyl-carrier-protein] dehydratase: fabZ (GH975_05000).
4. But-2-enoyl-[acyl-carrier protein] => Butyryl-[acp]. Butyryl-[acp] + NAD+ <=> But-2-enoyl-[acyl-carrier protein] + NADH + H+ (R04429, EC 1.3.1.9). Catalysed by enoyl-[acyl-carrier protein] reductase I: fabI (GH975_03160), GH975_06780. Alternatively: Butyryl-[acp] + NADP+ <=> But-2-enoyl-[acyl-carrier protein] + NADPH + H+ (R04430, EC 1.3.1.10). Catalysed by enoyl-[acyl-carrier protein] reductase I: fabI, GH975_06780.
5. Butyryl-[acp] + Malonyl-[acyl-carrier protein] => 3-Oxohexanoyl-[acp]. Butyryl-[acp] + Malonyl-[acyl-carrier protein] <=> 3-Oxohexanoyl-[acp] + CO2 + Acyl-carrier protein (R04952, EC 2.3.1.179, 2.3.1.41). Catalysed by 3-oxoacyl-[acyl-carrier-protein] synthase I: fabB; 3-oxoacyl-[acyl-carrier-protein] synthase II: fabF.
6. 3-Oxohexanoyl-[acp] => (3R)-3-Hydroxyhexanoyl-[acyl-carrier protein]. (3R)-3-Hydroxyhexanoyl-[acyl-carrier protein] + NADP+ <=> 3-Oxohexanoyl-[acp] + NADPH + H+ (R04953, EC 1.1.1.100). Catalysed by 3-oxoacyl-[acyl-carrier protein] reductase: GH975_02845, fabG, GH975_05535.
7. (3R)-3-Hydroxyhexanoyl-[acyl-carrier protein] => trans-Hex-2-enoyl-[acp]. (3R)-3-Hydroxyhexanoyl-[acyl-carrier protein] <=> trans-Hex-2-enoyl-[acp] + H2O (R04954, EC 4.2.1.59). Catalysed by 3-hydroxyacyl-[acyl-carrier protein] dehydratase / trans-2-decenoyl-[acyl-carrier protein] isomerase: fabA; 3-hydroxyacyl-[acyl-carrier-protein] dehydratase: fabZ.
8. trans-Hex-2-enoyl-[acp] => Hexanoyl-[acp]. Hexanoyl-[acp] + NAD+ <=> trans-Hex-2-enoyl-[acp] + NADH + H+ (R04955, EC 1.3.1.9). Catalysed by enoyl-[acyl-carrier protein] reductase I: fabI, GH975_06780. Alternatively: Hexanoyl-[acp] + NADP+ <=> trans-Hex-2-enoyl-[acp] + NADPH + H+ (R04956, EC 1.3.1.10). Catalysed by enoyl-[acyl-carrier protein] reductase I: fabI, GH975_06780.
9. Hexanoyl-[acp] + Malonyl-[acyl-carrier protein] => 3-Oxooctanoyl-[acp]. Hexanoyl-[acp] + Malonyl-[acyl-carrier protein] <=> 3-Oxooctanoyl-[acp] + CO2 + Acyl-carrier protein (R04957, EC 2.3.1.179, 2.3.1.41). Catalysed by 3-oxoacyl-[acyl-carrier-protein] synthase I: fabB; 3-oxoacyl-[acyl-carrier-protein] synthase II: fabF.
10. 3-Oxooctanoyl-[acp] => (3R)-3-Hydroxyoctanoyl-[acyl-carrier protein]. (3R)-3-Hydroxyoctanoyl-[acyl-carrier protein] + NADP+ <=> 3-Oxooctanoyl-[acp] + NADPH + H+ (R04536, EC 1.1.1.100). Catalysed by 3-oxoacyl-[acyl-carrier protein] reductase: GH975_02845, fabG, GH975_05535.
11. (3R)-3-Hydroxyoctanoyl-[acyl-carrier protein] => trans-Oct-2-enoyl-[acp]. (3R)-3-Hydroxyoctanoyl-[acyl-carrier protein] <=> trans-Oct-2-enoyl-[acp] + H2O (R04537, EC 4.2.1.59). Catalysed by 3-hydroxyacyl-[acyl-carrier protein] dehydratase / trans-2-decenoyl-[acyl-carrier protein] isomerase: fabA; 3-hydroxyacyl-[acyl-carrier-protein] dehydratase: fabZ.
12. trans-Oct-2-enoyl-[acp] => Octanoyl-[acp]. Octanoyl-[acp] + NAD+ <=> trans-Oct-2-enoyl-[acp] + NADH + H+ (R04958, EC 1.3.1.9). Catalysed by enoyl-[acyl-carrier protein] reductase I: fabI, GH975_06780. Alternatively: Octanoyl-[acp] + NADP+ <=> trans-Oct-2-enoyl-[acp] + NADPH + H+ (R04959, EC 1.3.1.10). Catalysed by enoyl-[acyl-carrier protein] reductase I: fabI, GH975_06780.
13. Octanoyl-[acp] + Malonyl-[acyl-carrier protein] => 3-Oxodecanoyl-[acp]. Octanoyl-[acp] + Malonyl-[acyl-carrier protein] <=> 3-Oxodecanoyl-[acp] + CO2 + Acyl-carrier protein (R04960, EC 2.3.1.179, 2.3.1.41). Catalysed by 3-oxoacyl-[acyl-carrier-protein] synthase I: fabB; 3-oxoacyl-[acyl-carrier-protein] synthase II: fabF.
14. 3-Oxodecanoyl-[acp] => (3R)-3-Hydroxydecanoyl-[acyl-carrier protein]. (3R)-3-Hydroxydecanoyl-[acyl-carrier protein] + NADP+ <=> 3-Oxodecanoyl-[acp] + NADPH (R04534, EC 1.1.1.100). Catalysed by 3-oxoacyl-[acyl-carrier protein] reductase: GH975_02845, fabG, GH975_05535.
15. (3R)-3-Hydroxydecanoyl-[acyl-carrier protein] => trans-Dec-2-enoyl-[acp]. (3R)-3-Hydroxydecanoyl-[acyl-carrier protein] <=> trans-Dec-2-enoyl-[acp] + H2O (R04535, EC 4.2.1.59). Catalysed by 3-hydroxyacyl-[acyl-carrier protein] dehydratase / trans-2-decenoyl-[acyl-carrier protein] isomerase: fabA; 3-hydroxyacyl-[acyl-carrier-protein] dehydratase: fabZ.
16. trans-Dec-2-enoyl-[acp] => Decanoyl-[acp]. Decanoyl-[acp] + NAD+ <=> trans-Dec-2-enoyl-[acp] + NADH + H+ (R04961, EC 1.3.1.9). Catalysed by enoyl-[acyl-carrier protein] reductase I: fabI, GH975_06780. Alternatively: Decanoyl-[acp] + NADP+ <=> trans-Dec-2-enoyl-[acp] + NADPH + H+ (R04962, EC 1.3.1.10). Catalysed by enoyl-[acyl-carrier protein] reductase I: fabI, GH975_06780.
17. Decanoyl-[acp] + Malonyl-[acyl-carrier protein] => 3-Oxododecanoyl-[acp]. Decanoyl-[acp] + Malonyl-[acyl-carrier protein] <=> 3-Oxododecanoyl-[acp] + CO2 + Acyl-carrier protein (R04963, EC 2.3.1.179, 2.3.1.41). Catalysed by 3-oxoacyl-[acyl-carrier-protein] synthase I: fabB; 3-oxoacyl-[acyl-carrier-protein] synthase II: fabF.
18. 3-Oxododecanoyl-[acp] => (3R)-3-Hydroxydodecanoyl-[acyl-carrier protein]. (3R)-3-Hydroxydodecanoyl-[acyl-carrier protein] + NADP+ <=> 3-Oxododecanoyl-[acp] + NADPH + H+ (R04964, EC 1.1.1.100). Catalysed by 3-oxoacyl-[acyl-carrier protein] reductase: GH975_02845, fabG, GH975_05535.
19. (3R)-3-Hydroxydodecanoyl-[acyl-carrier protein] => trans-Dodec-2-enoyl-[acp]. (3R)-3-Hydroxydodecanoyl-[acyl-carrier protein] <=> trans-Dodec-2-enoyl-[acp] + H2O (R04965, EC 4.2.1.59). Catalysed by 3-hydroxyacyl-[acyl-carrier protein] dehydratase / trans-2-decenoyl-[acyl-carrier protein] isomerase: fabA; 3-hydroxyacyl-[acyl-carrier-protein] dehydratase: fabZ.
20. trans-Dodec-2-enoyl-[acp] => Dodecanoyl-[acyl-carrier protein]. Dodecanoyl-[acyl-carrier protein] + NAD+ <=> trans-Dodec-2-enoyl-[acp] + NADH + H+ (R04724, EC 1.3.1.9). Catalysed by enoyl-[acyl-carrier protein] reductase I: fabI, GH975_06780. Alternatively: Dodecanoyl-[acyl-carrier protein] + NADP+ <=> trans-Dodec-2-enoyl-[acp] + NADPH + H+ (R04725, EC 1.3.1.10). Catalysed by enoyl-[acyl-carrier protein] reductase I: fabI, GH975_06780.
21. Dodecanoyl-[acyl-carrier protein] + Malonyl-[acyl-carrier protein] => 3-Oxotetradecanoyl-[acp]. Dodecanoyl-[acyl-carrier protein] + Malonyl-[acyl-carrier protein] <=> 3-Oxotetradecanoyl-[acp] + CO2 + Acyl-carrier protein (R04726, EC 2.3.1.179, 2.3.1.41). Catalysed by 3-oxoacyl-[acyl-carrier-protein] synthase I: fabB; 3-oxoacyl-[acyl-carrier-protein] synthase II: fabF.
22. 3-Oxotetradecanoyl-[acp] => (3R)-3-Hydroxytetradecanoyl-[acyl-carrier protein]. (3R)-3-Hydroxytetradecanoyl-[acyl-carrier protein] + NADP+ <=> 3-Oxotetradecanoyl-[acp] + NADPH + H+ (R04566, EC 1.1.1.100). Catalysed by 3-oxoacyl-[acyl-carrier protein] reductase: GH975_02845, fabG, GH975_05535.
23. (3R)-3-Hydroxytetradecanoyl-[acyl-carrier protein] => trans-Tetradec-2-enoyl-[acp]. (3R)-3-Hydroxytetradecanoyl-[acyl-carrier protein] <=> trans-Tetradec-2-enoyl-[acp] + H2O (R04568, EC 4.2.1.59). Catalysed by 3-hydroxyacyl-[acyl-carrier protein] dehydratase / trans-2-decenoyl-[acyl-carrier protein] isomerase: fabA; 3-hydroxyacyl-[acyl-carrier-protein] dehydratase: fabZ.
24. trans-Tetradec-2-enoyl-[acp] => Tetradecanoyl-[acp]. Tetradecanoyl-[acp] + NAD+ <=> trans-Tetradec-2-enoyl-[acp] + NADH + H+ (R04966, EC 1.3.1.9). Catalysed by enoyl-[acyl-carrier protein] reductase I: fabI, GH975_06780. Alternatively: Tetradecanoyl-[acp] + NADP+ <=> trans-Tetradec-2-enoyl-[acp] + NADPH + H+ (R04967, EC 1.3.1.10). Catalysed by enoyl-[acyl-carrier protein] reductase I: fabI, GH975_06780.
25. Tetradecanoyl-[acp] + Malonyl-[acyl-carrier protein] => 3-Oxohexadecanoyl-[acp]. Tetradecanoyl-[acp] + Malonyl-[acyl-carrier protein] <=> 3-Oxohexadecanoyl-[acp] + CO2 + Acyl-carrier protein (R04968, EC 2.3.1.179, 2.3.1.41). Catalysed by 3-oxoacyl-[acyl-carrier-protein] synthase I: fabB; 3-oxoacyl-[acyl-carrier-protein] synthase II: fabF.
26. 3-Oxohexadecanoyl-[acp] => (3R)-3-Hydroxypalmitoyl-[acyl-carrier protein]. (3R)-3-Hydroxypalmitoyl-[acyl-carrier protein] + NADP+ <=> 3-Oxohexadecanoyl-[acp] + NADPH + H+ (R04543, EC 1.1.1.100). Catalysed by 3-oxoacyl-[acyl-carrier protein] reductase: GH975_02845, fabG, GH975_05535.
27. (3R)-3-Hydroxypalmitoyl-[acyl-carrier protein] => trans-Hexadec-2-enoyl-[acp]. (3R)-3-Hydroxypalmitoyl-[acyl-carrier protein] <=> trans-Hexadec-2-enoyl-[acp] + H2O (R04544, EC 4.2.1.59). Catalysed by 3-hydroxyacyl-[acyl-carrier protein] dehydratase / trans-2-decenoyl-[acyl-carrier protein] isomerase: fabA; 3-hydroxyacyl-[acyl-carrier-protein] dehydratase: fabZ.
28. trans-Hexadec-2-enoyl-[acp] => Hexadecanoyl-[acp]. Hexadecanoyl-[acp] + NAD+ <=> trans-Hexadec-2-enoyl-[acp] + NADH + H+ (R04969, EC 1.3.1.9). Catalysed by enoyl-[acyl-carrier protein] reductase I: fabI, GH975_06780. Alternatively: Hexadecanoyl-[acp] + NADP+ <=> trans-Hexadec-2-enoyl-[acp] + NADPH + H+ (R04970, EC 1.3.1.10). Catalysed by enoyl-[acyl-carrier protein] reductase I: fabI, GH975_06780.

## Fatty acid biosynthesis, initiation (module M00082, complete in this genome)
1. Acetyl-CoA => Malonyl-CoA. ATP + Acetyl-CoA + HCO3- <=> ADP + Orthophosphate + Malonyl-CoA (R00742, EC 6.4.1.2). Catalysed by acetyl-CoA carboxylase, biotin carboxylase subunit: accC (GH975_10955); acetyl-CoA carboxylase carboxyl transferase subunit alpha: GH975_05025; acetyl-CoA carboxylase carboxyl transferase subunit beta: GH975_03810; acetyl-CoA carboxylase biotin carboxyl carrier protein: GH975_10950.
2. Malonyl-CoA => Malonyl-[acyl-carrier protein]. Malonyl-CoA + Acyl-carrier protein <=> CoA + Malonyl-[acyl-carrier protein] (R01626, EC 2.3.1.39). Catalysed by [acyl-carrier-protein] S-malonyltransferase: fabD (GH975_04320).
3. From the substrate of step 1: Acetyl-CoA => Acetyl-[acyl-carrier protein]. Reaction R01624. No gene is listed for this step.
4. Acetyl-[acyl-carrier protein] + Malonyl-[acyl-carrier protein] => Acetoacetyl-[acp]. Reaction R04355 (fabB, fabF), as in step 1 of module M00083.
* Alternative to steps 3-4: Acetyl-CoA + Malonyl-[acyl-carrier protein] => Acetoacetyl-[acp]. Acetyl-CoA + Malonyl-[acyl-carrier protein] <=> Acetoacetyl-[acp] + CoA + CO2 (R10707, EC 2.3.1.180). Catalysed by acetoacetyl-[acyl-carrier protein] synthase: GH975_02570.

## beta-Oxidation (module M00087, partly present)
1. Palmitoyl-CoA => trans-Hexadec-2-enoyl-CoA. Palmitoyl-CoA + FAD <=> trans-Hexadec-2-enoyl-CoA + FADH2 (R01279, EC 1.3.99.-). Catalysed by acyl-CoA dehydrogenase: GH975_06640.
2. trans-Hexadec-2-enoyl-CoA <=> (S)-3-Hydroxyhexadecanoyl-CoA. (S)-3-Hydroxyhexadecanoyl-CoA <=> trans-Hexadec-2-enoyl-CoA + H2O (R04738, EC 4.2.1.17). Catalysed by 3-hydroxyacyl-CoA dehydrogenase / enoyl-CoA hydratase / 3-hydroxybutyryl-CoA epimerase: GH975_06645; 3-hydroxyacyl-CoA dehydrogenase / enoyl-CoA hydratase / 3-hydroxybutyryl-CoA epimerase / enoyl-CoA isomerase: fadB (GH975_07290).
3. (S)-3-Hydroxyhexadecanoyl-CoA <=> 3-Oxopalmitoyl-CoA. (S)-3-Hydroxyhexadecanoyl-CoA + NAD+ <=> 3-Oxopalmitoyl-CoA + NADH + H+ (R04737, EC 1.1.1.35). Catalysed by 3-hydroxyacyl-CoA dehydrogenase / enoyl-CoA hydratase / 3-hydroxybutyryl-CoA epimerase: GH975_06645; 3-hydroxyacyl-CoA dehydrogenase / enoyl-CoA hydratase / 3-hydroxybutyryl-CoA epimerase / enoyl-CoA isomerase: fadB.
4. 3-Oxopalmitoyl-CoA <=> Tetradecanoyl-CoA + Acetyl-CoA. Reaction R03991. No gene is listed for this step.
5. Tetradecanoyl-CoA => trans-Tetradec-2-enoyl-CoA. Tetradecanoyl-CoA + FAD <=> trans-Tetradec-2-enoyl-CoA + FADH2 (R03990, EC 1.3.99.-). Catalysed by acyl-CoA dehydrogenase: GH975_06640.
6. trans-Tetradec-2-enoyl-CoA <=> (S)-3-Hydroxytetradecanoyl-CoA. (S)-3-Hydroxytetradecanoyl-CoA <=> trans-Tetradec-2-enoyl-CoA + H2O (R04740, EC 4.2.1.17). Catalysed by 3-hydroxyacyl-CoA dehydrogenase / enoyl-CoA hydratase / 3-hydroxybutyryl-CoA epimerase: GH975_06645; 3-hydroxyacyl-CoA dehydrogenase / enoyl-CoA hydratase / 3-hydroxybutyryl-CoA epimerase / enoyl-CoA isomerase: fadB.
7. (S)-3-Hydroxytetradecanoyl-CoA <=> 3-Oxotetradecanoyl-CoA. (S)-3-Hydroxytetradecanoyl-CoA + NAD+ <=> 3-Oxotetradecanoyl-CoA + NADH (R04739, EC 1.1.1.35). Catalysed by 3-hydroxyacyl-CoA dehydrogenase / enoyl-CoA hydratase / 3-hydroxybutyryl-CoA epimerase: GH975_06645; 3-hydroxyacyl-CoA dehydrogenase / enoyl-CoA hydratase / 3-hydroxybutyryl-CoA epimerase / enoyl-CoA isomerase: fadB.
8. 3-Oxotetradecanoyl-CoA <=> Lauroyl-CoA + Acetyl-CoA. Reaction R03858. No gene is listed for this step.
9. Lauroyl-CoA => 2-trans-Dodecenoyl-CoA. Lauroyl-CoA + FAD <=> 2-trans-Dodecenoyl-CoA + FADH2 (R03857, EC 1.3.99.-). Catalysed by acyl-CoA dehydrogenase: GH975_06640.
10. 2-trans-Dodecenoyl-CoA <=> (S)-3-Hydroxydodecanoyl-CoA. (S)-3-Hydroxydodecanoyl-CoA <=> 2-trans-Dodecenoyl-CoA + H2O (R04170, EC 4.2.1.17). Catalysed by 3-hydroxyacyl-CoA dehydrogenase / enoyl-CoA hydratase / 3-hydroxybutyryl-CoA epimerase: GH975_06645; 3-hydroxyacyl-CoA dehydrogenase / enoyl-CoA hydratase / 3-hydroxybutyryl-CoA epimerase / enoyl-CoA isomerase: fadB.
11. (S)-3-Hydroxydodecanoyl-CoA <=> 3-Oxododecanoyl-CoA. (S)-3-Hydroxydodecanoyl-CoA + NAD+ <=> 3-Oxododecanoyl-CoA + NADH + H+ (R04741, EC 1.1.1.35). Catalysed by 3-hydroxyacyl-CoA dehydrogenase / enoyl-CoA hydratase / 3-hydroxybutyryl-CoA epimerase: GH975_06645; 3-hydroxyacyl-CoA dehydrogenase / enoyl-CoA hydratase / 3-hydroxybutyryl-CoA epimerase / enoyl-CoA isomerase: fadB.
12. 3-Oxododecanoyl-CoA <=> Decanoyl-CoA + Acetyl-CoA. Reaction R04742. No gene is listed for this step.
13. Decanoyl-CoA => trans-Dec-2-enoyl-CoA. Decanoyl-CoA + FAD <=> trans-Dec-2-enoyl-CoA + FADH2 (R04754, EC 1.3.99.-). Catalysed by acyl-CoA dehydrogenase: GH975_06640.
14. trans-Dec-2-enoyl-CoA <=> (S)-Hydroxydecanoyl-CoA. (S)-Hydroxydecanoyl-CoA <=> trans-Dec-2-enoyl-CoA + H2O (R04744, EC 4.2.1.17). Catalysed by 3-hydroxyacyl-CoA dehydrogenase / enoyl-CoA hydratase / 3-hydroxybutyryl-CoA epimerase: GH975_06645; 3-hydroxyacyl-CoA dehydrogenase / enoyl-CoA hydratase / 3-hydroxybutyryl-CoA epimerase / enoyl-CoA isomerase: fadB.
15. (S)-Hydroxydecanoyl-CoA <=> 3-Oxodecanoyl-CoA. Reaction R04743. No gene is listed for this step.
16. 3-Oxodecanoyl-CoA <=> Octanoyl-CoA + Acetyl-CoA. Reaction R03778. No gene is listed for this step.
17. Octanoyl-CoA => trans-Oct-2-enoyl-CoA. Octanoyl-CoA + FAD <=> trans-Oct-2-enoyl-CoA + FADH2 (R03777, EC 1.3.99.-). Catalysed by acyl-CoA dehydrogenase: GH975_06640.
18. trans-Oct-2-enoyl-CoA <=> (S)-3-Hydroxyoctanoyl-CoA. (S)-3-Hydroxyoctanoyl-CoA <=> trans-Oct-2-enoyl-CoA + H2O (R04746, EC 4.2.1.17). Catalysed by 3-hydroxyacyl-CoA dehydrogenase / enoyl-CoA hydratase / 3-hydroxybutyryl-CoA epimerase: GH975_06645; 3-hydroxyacyl-CoA dehydrogenase / enoyl-CoA hydratase / 3-hydroxybutyryl-CoA epimerase / enoyl-CoA isomerase: fadB.
19. (S)-3-Hydroxyoctanoyl-CoA <=> 3-Oxooctanoyl-CoA. (S)-3-Hydroxyoctanoyl-CoA + NAD+ <=> 3-Oxooctanoyl-CoA + NADH + H+ (R04745, EC 1.1.1.35). Catalysed by 3-hydroxyacyl-CoA dehydrogenase / enoyl-CoA hydratase / 3-hydroxybutyryl-CoA epimerase: GH975_06645; 3-hydroxyacyl-CoA dehydrogenase / enoyl-CoA hydratase / 3-hydroxybutyryl-CoA epimerase / enoyl-CoA isomerase: fadB.
20. 3-Oxooctanoyl-CoA <=> Hexanoyl-CoA + Acetyl-CoA. Reaction R04747. No gene is listed for this step.
21. Hexanoyl-CoA => trans-Hex-2-enoyl-CoA. Hexanoyl-CoA + FAD <=> trans-Hex-2-enoyl-CoA + FADH2 (R04751, EC 1.3.99.-). Catalysed by acyl-CoA dehydrogenase: GH975_06640.
22. trans-Hex-2-enoyl-CoA <=> (S)-Hydroxyhexanoyl-CoA. (S)-Hydroxyhexanoyl-CoA <=> trans-Hex-2-enoyl-CoA + H2O (R04749, EC 4.2.1.17). Catalysed by 3-hydroxyacyl-CoA dehydrogenase / enoyl-CoA hydratase / 3-hydroxybutyryl-CoA epimerase: GH975_06645; 3-hydroxyacyl-CoA dehydrogenase / enoyl-CoA hydratase / 3-hydroxybutyryl-CoA epimerase / enoyl-CoA isomerase: fadB.
23. (S)-Hydroxyhexanoyl-CoA <=> 3-Oxohexanoyl-CoA. (S)-Hydroxyhexanoyl-CoA + NAD+ <=> 3-Oxohexanoyl-CoA + NADH + H+ (R04748, EC 1.1.1.35). Catalysed by 3-hydroxyacyl-CoA dehydrogenase / enoyl-CoA hydratase / 3-hydroxybutyryl-CoA epimerase: GH975_06645; 3-hydroxyacyl-CoA dehydrogenase / enoyl-CoA hydratase / 3-hydroxybutyryl-CoA epimerase / enoyl-CoA isomerase: fadB.
24. 3-Oxohexanoyl-CoA <=> Butanoyl-CoA + Acetyl-CoA. Acetyl-CoA + Butanoyl-CoA <=> CoA + 3-Oxohexanoyl-CoA (R01177, EC 2.3.1.9). Catalysed by acetyl-CoA C-acetyltransferase: GH975_06650, GH975_07335, GH975_08085.
25. Butanoyl-CoA <=> Crotonoyl-CoA. Butanoyl-CoA + FAD <=> FADH2 + Crotonoyl-CoA (R01175, EC 1.3.99.-). Catalysed by acyl-CoA dehydrogenase: GH975_06640.
26. Crotonoyl-CoA <=> (S)-3-Hydroxybutanoyl-CoA. (S)-3-Hydroxybutanoyl-CoA <=> Crotonoyl-CoA + H2O (R03026, EC 4.2.1.17). Catalysed by 3-hydroxyacyl-CoA dehydrogenase / enoyl-CoA hydratase / 3-hydroxybutyryl-CoA epimerase: GH975_06645; 3-hydroxyacyl-CoA dehydrogenase / enoyl-CoA hydratase / 3-hydroxybutyryl-CoA epimerase / enoyl-CoA isomerase: fadB.
27. (S)-3-Hydroxybutanoyl-CoA <=> Acetoacetyl-CoA. (S)-3-Hydroxybutanoyl-CoA + NAD+ <=> Acetoacetyl-CoA + NADH + H+ (R01975, EC 1.1.1.35). Catalysed by 3-hydroxyacyl-CoA dehydrogenase / enoyl-CoA hydratase / 3-hydroxybutyryl-CoA epimerase: GH975_06645; 3-hydroxyacyl-CoA dehydrogenase / enoyl-CoA hydratase / 3-hydroxybutyryl-CoA epimerase / enoyl-CoA isomerase: fadB.
28. Acetoacetyl-CoA <=> Acetyl-CoA. 2 Acetyl-CoA <=> CoA + Acetoacetyl-CoA (R00238, EC 2.3.1.9). Catalysed by acetyl-CoA C-acetyltransferase: GH975_06650, GH975_07335, GH975_08085.

## Further reactions
* Hexadecanoic acid => Palmitoyl-CoA. ATP + Hexadecanoic acid + CoA <=> AMP + Palmitoyl-CoA + Diphosphate (R01280, EC 6.2.1.3). Catalysed by long-chain-fatty-acid---CoA ligase: GH975_08220.
* Hexadecanoyl-[acp] => 3-Oxostearoyl-[acp]. Hexadecanoyl-[acp] + Malonyl-[acyl-carrier protein] <=> 3-Oxostearoyl-[acp] + Acyl-carrier protein + CO2 (R07762, EC 2.3.1.179, 2.3.1.41). Catalysed by 3-oxoacyl-[acyl-carrier-protein] synthase I: fabB; 3-oxoacyl-[acyl-carrier-protein] synthase II: fabF.
* 3-Oxostearoyl-[acp] => (3R)-3-Hydroxyoctadecanoyl-[acyl-carrier protein]. 3-Oxostearoyl-[acp] + NADPH + H+ <=> (3R)-3-Hydroxyoctadecanoyl-[acyl-carrier protein] + NADP+ (R07763, EC 1.1.1.100). Catalysed by 3-oxoacyl-[acyl-carrier protein] reductase: GH975_02845, fabG, GH975_05535.
* (3R)-3-Hydroxyoctadecanoyl-[acyl-carrier protein] => (2E)-Octadecenoyl-[acp]. (3R)-3-Hydroxyoctadecanoyl-[acyl-carrier protein] <=> (2E)-Octadecenoyl-[acp] + H2O (R07764, EC 2.3.1.-, 4.2.1.-). Catalysed by 3-hydroxyacyl-[acyl-carrier-protein] dehydratase: fabZ.
* (2E)-Octadecenoyl-[acp] => Octadecanoyl-[acyl-carrier protein]. (2E)-Octadecenoyl-[acp] + NADH + H+ <=> Octadecanoyl-[acyl-carrier protein] + NAD+ (R07765, EC 1.3.1.9). Catalysed by enoyl-[acyl-carrier protein] reductase I: fabI, GH975_06780.

## Modules complete in this genome
* beta-Oxidation, acyl-CoA synthesis (M00086)
* Fatty acid biosynthesis, initiation (M00082)
* Fatty acid biosynthesis, elongation (M00083)
